One subsystem of Mergem of iABA974 (mergem v1.1.0) (AzizBenA/iABA974_SoF1_GEM), a genome-scale metabolic model of an organism or community that the file does not name: 48 reactions and 37 genes.
The model file names no subsystems; reactions are grouped by the subsystem or pathway that their identifiers have in BiGG, VMH, KEGG or MetaCyc, so a group may be only a fragment of its pathway.

- (R)-3-Hydroxytetradecanoyl-[acyl-carrier protein] → H2O + Trans-Tetradec-2-enoyl-[acyl-carrier protein] in the cytosol. 3-hydroxyacyl-[acyl-carrier-protein] dehydratase (n-C14:0) (EC 2.3.1.-, 2.3.1.85, 2.3.1.86, 4.2.1.59, 4.2.1.61), encoded by AAFOLC_02425 or AAFOLC_15765.
- H+ + Nicotinamide adenine dinucleotide - reduced + Trans-Tetradec-2-enoyl-[acyl-carrier protein] → Myristoyl-ACP (n-C14:0ACP) + Nicotinamide adenine dinucleotide in the cytosol. Enoyl-[acyl-carrier-protein] reductase (NADH) (n-C14:0) (EC 2.3.1.-), encoded by AAFOLC_02415 or AAFOLC_17860.
- H+ + Nicotinamide adenine dinucleotide phosphate - reduced + Trans-Tetradec-2-enoyl-[acyl-carrier protein] → Myristoyl-ACP (n-C14:0ACP) + Nicotinamide adenine dinucleotide phosphate in the cytosol. Enoyl-[acyl-carrier-protein] reductase (NADPH) (n-C14:0) (EC 2.3.1.86), encoded by AAFOLC_02415 or AAFOLC_17860.
- Acetoacetyl-ACP + H+ + Nicotinamide adenine dinucleotide phosphate - reduced ⇌ (3R)-3-Hydroxyacyl-[acyl-carrier protein] + Nicotinamide adenine dinucleotide phosphate in the cytosol. 3-oxoacyl-[acyl-carrier-protein] reductase (n-C4:0) (EC 1.1.1.100), encoded by AAFOLC_02595 or AAFOLC_03545 or AAFOLC_04950 or AAFOLC_07995 or AAFOLC_09690.
- (3R)-3-Hydroxyacyl-[acyl-carrier protein] → But-2-enoyl-[acyl-carrier protein] + H2O in the cytosol. 3-hydroxyacyl-[acyl-carrier-protein] dehydratase (n-C4:0) (EC 4.2.1.58), encoded by AAFOLC_02425 or AAFOLC_15765.
- 2 D-Alanine + ATP ⇌ ADP + D-Alanyl-D-alanine + H+ + Phosphate in the cytosol. D-alanine-D-alanine ligase (reversible) (EC 6.3.2.4), encoded by AAFOLC_22450.
- D-Alanyl-D-alanine + ATP + UDP-N-acetylmuramoyl-L-alanyl-D-gamma-glutamyl-meso-2,6-diaminopimelate → ADP + H+ + Phosphate + UDP-N-acetylmuramoyl-L-alanyl-D-glutamyl-meso-2,6-diaminopimeloyl-D-alanyl-D-alanine in the cytosol. UDP-N-acetylmuramoyl-L-alanyl-D-glutamyl-meso-2,6-diaminopimeloyl-D-alanyl-D-alanine synthetase (EC 6.3.2.10), encoded by AAFOLC_02730.
- Undecaprenyl phosphate + UDP-N-acetylmuramoyl-L-alanyl-D-glutamyl-meso-2,6-diaminopimeloyl-D-alanyl-D-alanine → Undecaprenyl-diphospho-N-acetylmuramoyl-L-alanyl-D-glutamyl-meso-2,6-diaminopimeloyl-D-alanyl-D-alanine + UMP in the cytosol. Phospho-N-acetylmuramoyl-pentapeptide-transferase (meso-2,6-diaminopimelate) (EC 2.7.8.13), encoded by AAFOLC_02725.
- UDP-N-acetyl-D-glucosamine + Undecaprenyl-diphospho-N-acetylmuramoyl-L-alanyl-D-glutamyl-meso-2,6-diaminopimeloyl-D-alanyl-D-alanine → H+ + Undecaprenyl-diphospho-N-acetylmuramoyl-(N-acetylglucosamine)-L-ala-D-glu-meso-2,6-diaminopimeloyl-D-ala-D-ala + UDP in the cytosol. UDP-N-acetylglucosamine-N-acetylmuramyl-(pentapeptide)pyrophosphoryl-undecaprenol N-acetylglucosamine transferase (EC 2.4.1.227), encoded by AAFOLC_03470.
- Ethanolamine → Acetaldehyde + Ammonium in the cytosol. Ethanolamine ammonia-lyase (EC 4.3.1.7), encoded by AAFOLC_13540 or AAFOLC_18500 or (AAFOLC_13535 and AAFOLC_13540).
- ATP [cytosol] + Coenzyme A [cytosol] + Decanoate (n-C10:0) [periplasm] + H+ [periplasm] → AMP [cytosol] + Decanoyl-CoA (n-C10:0CoA) [cytosol] + H+ [cytosol] + Diphosphate [cytosol]. Fatty-acid-CoA ligase (decanoate transport via vectoral Co-A coupling), encoded by AAFOLC_02280 or AAFOLC_04705 or AAFOLC_17875 or AAFOLC_20940.
- Decanoyl-CoA (n-C10:0CoA) + H2O → Coenzyme A + Decanoate (n-C10:0) + H+ in the cytosol. Fatty-acid-CoA thioesterase (decanoate) (EC 3.1.2.2), encoded by AAFOLC_00890.
- ATP [cytosol] + Coenzyme A [cytosol] + Dodecanoate (n-C12:0) [periplasm] + H+ [periplasm] → AMP [cytosol] + Dodecanoyl-CoA (n-C12:0CoA) [cytosol] + H+ [cytosol] + Diphosphate [cytosol]. Fatty-acid-CoA ligase (dodecanoate transport via vectoral Co-A coupling), encoded by AAFOLC_02280 or AAFOLC_04705 or AAFOLC_17875 or AAFOLC_20940.
- Dodecanoyl-CoA (n-C12:0CoA) + H2O → Coenzyme A + Dodecanoate (n-C12:0) + H+ in the cytosol. Fatty-acid-CoA thioesterase (dodecanoate) (EC 3.1.2.2), encoded by AAFOLC_00890.
- ATP [cytosol] + Coenzyme A [cytosol] + H+ [periplasm] + Tetradecanoate (n-C14:0) [periplasm] → AMP [cytosol] + H+ [cytosol] + Diphosphate [cytosol] + Tetradecanoyl-CoA (n-C14:0CoA) [cytosol]. Fatty-acid-CoA ligase (tetradecanoate transport via vectoral Co-A coupling), encoded by AAFOLC_02280 or AAFOLC_04705 or AAFOLC_17875 or AAFOLC_20940.
- H2O + Tetradecanoyl-CoA (n-C14:0CoA) → Coenzyme A + H+ + Tetradecanoate (n-C14:0) in the cytosol. Fatty-acid-CoA thioesterase (tetradecanoate) (EC 3.1.2.2), encoded by AAFOLC_00890.
- ATP [cytosol] + Coenzyme A [cytosol] + H+ [periplasm] + Tetradecenoate (n-C14:1) [periplasm] → AMP [cytosol] + H+ [cytosol] + Diphosphate [cytosol] + Tetradecenoyl-CoA (n-C14:1CoA) [cytosol]. Fatty-acid-CoA ligase (tetradecenoate transport via vectoral Co-A coupling), encoded by AAFOLC_02280 or AAFOLC_04705 or AAFOLC_17875 or AAFOLC_20940.
- H2O + Tetradecenoyl-CoA (n-C14:1CoA) → Coenzyme A + H+ + Tetradecenoate (n-C14:1) in the cytosol. Fatty-acid-CoA thioesterase (tetradecenoate), encoded by AAFOLC_00890.
- ATP [cytosol] + Coenzyme A [cytosol] + H+ [periplasm] + Hexadecanoate (n-C16:0) [periplasm] → AMP [cytosol] + H+ [cytosol] + Palmitoyl-CoA (n-C16:0CoA) [cytosol] + Diphosphate [cytosol]. Fatty-acid-CoA ligase (hexadecanoate transport via vectoral Co-A coupling), encoded by AAFOLC_02280 or AAFOLC_04705 or AAFOLC_17875 or AAFOLC_20940.
- H2O + Palmitoyl-CoA (n-C16:0CoA) → Coenzyme A + H+ + Hexadecanoate (n-C16:0) in the cytosol. Fatty-acid-CoA thioesterase (hexadecanoate) (EC 3.1.2.2, 3.1.2.22), encoded by AAFOLC_00890.
- Acyl carrier protein + ATP + Hexadecanoate (n-C16:0) → AMP + Palmitoyl-ACP (n-C16:0ACP) + Diphosphate in the cytosol. Acyl-[acyl-carrier-protein] synthetase  (n-C16:0) (EC 6.2.1.20), no gene assigned.
- ATP [cytosol] + Coenzyme A [cytosol] + H+ [periplasm] + Hexadecenoate (n-C16:1) [periplasm] → AMP [cytosol] + H+ [cytosol] + Hexadecenoyl-CoA (n-C16:1CoA) [cytosol] + Diphosphate [cytosol]. Fatty-acid-CoA ligase (hexadecenoate transport via vectoral Co-A coupling) (EC 6.2.1.3), encoded by AAFOLC_02280 or AAFOLC_04705 or AAFOLC_17875 or AAFOLC_20940.
- H2O + Hexadecenoyl-CoA (n-C16:1CoA) → Coenzyme A + H+ + Hexadecenoate (n-C16:1) in the cytosol. Fatty-acid-CoA thioesterase (hexadecenoate) (EC 3.1.2.-, 3.1.2.2, 3.1.2.20), encoded by AAFOLC_00890.
- ATP [cytosol] + Coenzyme A [cytosol] + H+ [periplasm] + Octadecanoate (n-C18:0) [periplasm] → AMP [cytosol] + H+ [cytosol] + Diphosphate [cytosol] + Stearoyl-CoA (n-C18:0CoA) [cytosol]. Fatty-acid-CoA ligase (octadecanoate transport via vectoral Co-A coupling), encoded by AAFOLC_02280 or AAFOLC_04705 or AAFOLC_17875 or AAFOLC_20940.
- H2O + Stearoyl-CoA (n-C18:0CoA) → Coenzyme A + H+ + Octadecanoate (n-C18:0) in the cytosol. Fatty-acid-CoA thioesterase (octadecanoate) (EC 3.1.2.2), encoded by AAFOLC_00890.
- ATP [cytosol] + Coenzyme A [cytosol] + H+ [periplasm] + Octadecenoate (n-C18:1) [periplasm] → AMP [cytosol] + H+ [cytosol] + Octadecenoyl-CoA (n-C18:1CoA) [cytosol] + Diphosphate [cytosol]. Fatty-acid-CoA ligase (octadecenoate transport via vectoral Co-A coupling) (EC 6.2.1.3), encoded by AAFOLC_02280 or AAFOLC_04705 or AAFOLC_17875 or AAFOLC_20940.
- H2O + Octadecenoyl-CoA (n-C18:1CoA) → Coenzyme A + H+ + Octadecenoate (n-C18:1) in the cytosol. Fatty-acid-CoA thioesterase (octadecenoate) (EC 3.1.2.-, 3.1.2.2, 2.3.1.9, 3.1.2.20, 3.1.2.22), encoded by AAFOLC_00890.
- Acyl carrier protein + ATP + Octadecenoate (n-C18:1) → AMP + Cis-octadec-11-enoyl-[acyl-carrier protein] (n-C18:1) + Diphosphate in the cytosol. Acyl-[acyl-carrier-protein] synthetase  (n-C18:1), no gene assigned.
- ATP [cytosol] + Coenzyme A [cytosol] + H+ [periplasm] + Hexanoate (n-C6:0) [periplasm] → AMP [cytosol] + H+ [cytosol] + Hexanoyl-CoA (n-C6:0CoA) [cytosol] + Diphosphate [cytosol]. Fatty-acid-CoA ligase (hexanoate transport via vectoral Co-A coupling), encoded by AAFOLC_02280 or AAFOLC_04705 or AAFOLC_17875 or AAFOLC_20940.
- H2O + Hexanoyl-CoA (n-C6:0CoA) → Coenzyme A + H+ + Hexanoate (n-C6:0) in the cytosol. Fatty-acid-CoA thioesterase (hexanoate) (EC 3.1.2.1, 3.1.2.2, 3.1.2.20, 3.1.2.23), encoded by AAFOLC_00890.
- ATP [cytosol] + Coenzyme A [cytosol] + H+ [periplasm] + Octanoate (n-C8:0) [periplasm] → AMP [cytosol] + H+ [cytosol] + Octanoyl-CoA (n-C8:0CoA) [cytosol] + Diphosphate [cytosol]. Fatty-acid-CoA ligase (octanoate transport via vectoral Co-A coupling), encoded by AAFOLC_02280 or AAFOLC_04705 or AAFOLC_17875 or AAFOLC_20940.
- H2O + Octanoyl-CoA (n-C8:0CoA) → Coenzyme A + H+ + Octanoate (n-C8:0) in the cytosol. Fatty-acid-CoA thioesterase (octanoate) (EC 3.1.2.2, 3.1.2.20, 3.1.2.23), encoded by AAFOLC_00890.
- Acetyl-CoA + D-Glucosamine 1-phosphate → N-Acetyl-D-glucosamine 1-phosphate + Coenzyme A + H+ in the cytosol. Glucosamine-1-phosphate N-acetyltransferase (EC 2.3.1.157, 2.3.1.4), encoded by AAFOLC_15715.
- N-Acetyl-D-glucosamine 1-phosphate + H+ + UTP → Diphosphate + UDP-N-acetyl-D-glucosamine in the cytosol. UDP-N-acetylglucosamine diphosphorylase (EC 2.7.7.23), encoded by AAFOLC_15715.
- Phosphoenolpyruvate + UDP-N-acetyl-D-glucosamine → Phosphate + UDP-N-acetyl-3-O-(1-carboxyvinyl)-D-glucosamine in the cytosol. UDP-N-acetylglucosamine 1-carboxyvinyltransferase (EC 2.5.1.7), encoded by AAFOLC_07585.
- H+ + Nicotinamide adenine dinucleotide phosphate - reduced + UDP-N-acetyl-3-O-(1-carboxyvinyl)-D-glucosamine → Nicotinamide adenine dinucleotide phosphate + UDP-N-acetylmuramate in the cytosol. UDP-N-acetylenolpyruvoylglucosamine reductase (EC 1.3.1.98), encoded by AAFOLC_04110 or AAFOLC_22455.
- L-Alanine + ATP + UDP-N-acetylmuramate → ADP + H+ + Phosphate + UDP-N-acetylmuramoyl-L-alanine in the cytosol. UDP-N-acetylmuramoyl-L-alanine synthetase (EC 6.3.2.8), encoded by AAFOLC_03475.
- ATP + D-Glutamate + UDP-N-acetylmuramoyl-L-alanine → ADP + H+ + Phosphate + UDP-N-acetylmuramoyl-L-alanyl-D-glutamate in the cytosol. UDP-N-acetylmuramoyl-L-alanyl-D-glutamate synthetase (EC 6.3.2.9), encoded by AAFOLC_02715.
- Meso-2,6-Diaminoheptanedioate + ATP + UDP-N-acetylmuramoyl-L-alanyl-D-glutamate → ADP + H+ + Phosphate + UDP-N-acetylmuramoyl-L-alanyl-D-gamma-glutamyl-meso-2,6-diaminopimelate in the cytosol. UDP-N-acetylmuramoyl-L-alanyl-D-glutamyl-meso-2,6-diaminopimelate synthetase (EC 6.3.2.13), encoded by AAFOLC_02735.
- D-Glucose 1-phosphate + H+ + UTP → Diphosphate + UDPglucose in the cytosol. UTP-glucose-1-phosphate uridylyltransferase (irreversible) (EC 2.7.7.64, 2.7.7.9), encoded by AAFOLC_01060.
- D-Fructose 6-phosphate + L-Glutamine → D-Glucosamine 6-phosphate + L-Glutamate in the cytosol. Glutamine-fructose-6-phosphate transaminase (EC 2.6.1.16), encoded by AAFOLC_15710.
- D-Glucosamine 1-phosphate ⇌ D-Glucosamine 6-phosphate in the cytosol. Phosphoglucosamine mutase (EC 5.4.2.10), encoded by AAFOLC_00030 or AAFOLC_22215.
- D-Glutamate ⇌ L-Glutamate in the cytosol. Glutamate racemase (EC 5.1.1.3), encoded by AAFOLC_16040.
- H2O + 1D-myo-Inositol 1-phosphate → Myo-Inositol + Phosphate in the cytosol. Myo-inositol 1-phosphatase (EC 3.1.3.25), encoded by AAFOLC_05530 or AAFOLC_09490.
- H2O + Undecaprenyl diphosphate → H+ + Phosphate + Undecaprenyl phosphate in the cytosol. Undecaprenyl-diphosphatase, encoded by AAFOLC_03190.
- GDP-D-mannose + H2O → GMP + 2 H+ + D-Mannose 1-phosphate in the cytosol. GDP-mannose phyrophosphatase (EC 3.6.1.-, 3.6.1.21), no gene assigned.
- GDP + H+ + D-Mannose 1-phosphate → GDP-D-mannose + Phosphate in the cytosol. Mannose-1-phosphate guanylyltransferase (GDP) (EC 2.7.7.22), encoded by AAFOLC_16495.
- GDP-D-mannose + H2O → GDP + H+ + D-Mannose in the cytosol. GDP-mannose mannosyl hydrolase, no gene assigned.

Genes: AAFOLC_02425, AAFOLC_15765, AAFOLC_02595, AAFOLC_03545, AAFOLC_04950, AAFOLC_07995, AAFOLC_09690, AAFOLC_22450, AAFOLC_02415, AAFOLC_17860, AAFOLC_13540, AAFOLC_18500, AAFOLC_13535, AAFOLC_00890, AAFOLC_02280, AAFOLC_04705, AAFOLC_17875, AAFOLC_20940, AAFOLC_15715, AAFOLC_01060, AAFOLC_15710, AAFOLC_16040, AAFOLC_16495, AAFOLC_05530, AAFOLC_09490, AAFOLC_02725, AAFOLC_00030, AAFOLC_22215, AAFOLC_02735, AAFOLC_07585, AAFOLC_03470, AAFOLC_02715, AAFOLC_03475, AAFOLC_04110, AAFOLC_22455, AAFOLC_03190, AAFOLC_02730

Subsystem: Cell Envelope Biosynthesis